reconC (resendislab/Modeling_Heterogeneity_Cancer_Metabolism_MICOM): Alanine and aspartate metabolism
Organism: Homo sapiens
4 reactions and 5 genes.

- L-alanine + glyoxylate => pyruvate + glycine in the mitochondrion. alanine-glyoxylate transaminase (irreversible), mitochondrial (EC 2.6.1.44), encoded by ETNPPL [HGNC:14404] or AGXT2 [HGNC:14412]. PMID 15240345, 9038835, 9783918.
- L-alanine + glyoxylate => glycine + pyruvate in the peroxisome. alanine-glyoxylate transaminase (irreversible), (peroxisomal) (EC 2.6.1.44), encoded by AGXT [HGNC:341]. PMID 1703535, 9038835, 9783918.
- H2O + ATP(4-) + L-aspartate(1-) + L-glutamine => H+ + L-glutamate(1-) + AMP(2-) + diphosphate(3-) + L-asparagine in the cytoplasm. asparagine synthase (glutamine-hydrolysing) (EC 6.3.5.4), encoded by ASNS [HGNC:753]. PMID 2564390, 2886907.
- H2O + L-asparagine => ammonium + L-aspartate(1-) in the cytoplasm. L-Asparagine amidohydrolase Alanine and aspartate metabolism / Cyanoamino acid metabolism / Nitrogen metabolism EC:3.5.1.1 EC:3.5.1.38, encoded by ASPG [HGNC:20123]. PMID 4311065, 4894450.